Path2Models BMID000000140621: Pyruvate metabolism
Organism: Azorhizobium caulinodans (strain ATCC 43989 / DSM 5975 / ORS 571)
49 reactions and 114 genes.
The model assigns no subsystems; reactions are grouped by the KEGG pathway of their KEGG reaction, so a group may be only a fragment of its pathway. Arrows are two-way because the pipeline did not curate directions.

- CoA + acetoacetyl-CoA(4-) <=> 2 acetyl-CoA(4-) in the intracellular. Acetyl-CoA:acetyl-CoA C-acetyltransferase (EC 2.3.1.16, 2.3.1.9), encoded by AZC_0306 or AZC_2875 or AZC_3903 or AZC_4535. KEGG R00238.
- dihydrolipoylprotein + acetyl-CoA(4-) <=> CoA + [Dihydrolipoyllysine-residue acetyltransferase] S-acetyldihydrolipoyllysine in the intracellular. acetyl-CoA:enzyme N6-(dihydrolipoyl)lysine S-acetyltransferase (EC 2.3.1.12), encoded by AZC_1744 or AZC_1907 or AZC_0327 or AZC_1741 or AZC_1743 or AZC_1746 or AZC_1908 or AZC_1909 or AZC_4009. KEGG R02569.
- H(+) + [Dihydrolipoyllysine-residue acetyltransferase] S-acetyldihydrolipoyllysine + Thiamine diphosphate <=> 2-Hydroxyethyl-ThPP + Enzyme N6-(lipoyl)lysine in the intracellular. R03270 (EC 1.2.4.1), encoded by AZC_0327 or AZC_1741 or AZC_1743 or AZC_1908 or AZC_1909 or AZC_1744 or AZC_1746 or AZC_1907 or AZC_4009. KEGG R03270.
- H(+) + H(+) + pyruvate + Thiamine diphosphate <=> CO(2) + 2-Hydroxyethyl-ThPP in the intracellular. pyruvate:thiamin diphosphate acetaldehydetransferase (decarboxylating) (EC 1.2.4.1, 2.2.1.6, 4.1.1.1), encoded by AZC_0327 or AZC_1741 or AZC_1743 or AZC_1908 or AZC_1909 or AZC_2375 or AZC_2376 or AZC_4176 or AZC_1744 or AZC_1746 or AZC_1907 or AZC_4009 or MetaCyc_GJF3_330_MONOMER or MetaCyc_GJF3_731_MONOMER or MetaCyc_GJF3_1370_MONOMER or MetaCyc_GJF3_1763_MONOMER or MetaCyc_GJF3_1765_MONOMER. KEGG R00014.
- CO(2) + ADP + phosphoenolpyruvate <=> ATP + oxaloacetate in the intracellular. ATP:oxaloacetate carboxy-lyase (transphosphorylating;phosphoenolpyruvate-forming) (EC 4.1.1.49), encoded by AZC_4063 or AZC_4669 or MetaCyc_GJF3_4110_MONOMER or MetaCyc_GJF3_4734_MONOMER. KEGG R00341.
- H(+) + NADH(2-) + oxaloacetate <=> NAD(+) + (S)-malate in the intracellular. (S)-malate:NAD+ oxidoreductase (EC 1.1.1.299, 1.1.1.37, 1.1.1.38), encoded by AZC_4016 or AZC_4186. KEGG R00342.
- H2O + fumarate(2-) <=> (S)-malate in the intracellular. (S)-malate hydro-lyase (fumarate-forming) (EC 4.2.1.2), encoded by AZC_1901 or AZC_2566 or MetaCyc_GJF3_1926_MONOMER or MetaCyc_GJF3_2596_MONOMER. KEGG R01082.
- CO(2) + pyruvate + NADPH <=> NADP(+) + (S)-malate in the intracellular. (S)-Malate:NADP+ oxidoreductase(oxaloacetate-decarboxylating) (EC 1.1.1.38, 1.1.1.39, 1.1.1.40, 4.1.1.3), encoded by AZC_0119 or AZC_3656 or MetaCyc_GJF3_119_MONOMER or MetaCyc_GJF3_1814_MONOMER or MetaCyc_GJF3_1819_MONOMER or MetaCyc_GJF3_1907_MONOMER or MetaCyc_GJF3_3698_MONOMER or MetaCyc_GJF3_4063_MONOMER or MetaCyc_GJF3_4235_MONOMER. KEGG R00216.
- H(+) + FAD + (S)-malate <=> H(+) + FADH2 + oxaloacetate in the intracellular. (S)-Malate:(acceptor) oxidoreductase (EC 1.1.5.4, 1.1.99.16), encoded by AZC_1899. KEGG R01257.
- H(+) + oxaloacetate + phosphate <=> CO(2) + H2O + phosphoenolpyruvate in the intracellular. phosphate:oxaloacetate carboxy-lyase (adding phosphate;phosphoenolpyruvate-forming) (EC 4.1.1.31), encoded by AZC_4669 or AZC_4063. KEGG R00345.
- H2O + pyruvate + Ubiquinone <=> CO(2) + acetate + Ubiquinol in the intracellular. pyruvate:ubiquinone oxidoreductase (EC 1.2.5.1), encoded by AZC_0722 or AZC_1355. KEGG R03145.
- H2O + acetaldehyde + NAD(+) <=> 2 H(+) + NADH(2-) + acetate in the intracellular. Acetaldehyde:NAD+ oxidoreductase (EC 1.17.1.4, 1.2.1.18, 1.2.1.19, 1.2.1.21, 1.2.1.22, 1.2.1.24, 1.2.1.28, 1.2.1.3, 1.2.1.31, 1.2.1.32, 1.2.1.36, 1.2.1.39, 1.2.1.41, 1.2.1.46, 1.2.1.47, 1.2.1.48, 1.2.1.5, 1.2.1.69, 1.2.1.8, 1.5.1.12), encoded by AZC_1789 or AZC_1917 or AZC_2036 or AZC_2637 or AZC_4177 or MetaCyc_GJF3_774_MONOMER or MetaCyc_GJF3_1813_MONOMER or MetaCyc_GJF3_1942_MONOMER or MetaCyc_GJF3_2062_MONOMER or MetaCyc_GJF3_2668_MONOMER or MetaCyc_GJF3_4226_MONOMER. KEGG R00710.
- acetyl phosphate(2-) + ADP <=> acetate + ATP in the intracellular. ATP:acetate phosphotransferase (EC 2.7.2.1, 2.7.2.15), encoded by AZC_0190 or AZC_2421 or MetaCyc_GJF3_190_MONOMER or MetaCyc_GJF3_2451_MONOMER. KEGG R00315.
- H2O + acetyl-CoA(4-) <=> H(+) + CoA + acetate in the intracellular. Acetyl-CoA hydrolase (EC 3.1.2.1), encoded by AZC_3728 or MetaCyc_GJF3_3772_MONOMER. KEGG R00227.
- H(+) + acetate + ATP <=> diphosphate(3-) + acetyl AMP in the intracellular. ATP:acetate adenylyltransferase (EC 6.2.1.1), encoded by AZC_0301 or AZC_0549 or AZC_1809. KEGG R00316.
- H(+) + AMP + acetyl-CoA(4-) <=> CoA + acetyl AMP in the intracellular. acetyl adenylate:CoA acetyltransferase (EC 6.2.1.1), encoded by AZC_0301 or AZC_0549 or AZC_1809. KEGG R00236.
- pyruvate + ATP + phosphate <=> H(+) + diphosphate(3-) + AMP + phosphoenolpyruvate in the intracellular. ATP:pyruvate,phosphate phosphotransferase (EC 2.7.9.1), encoded by AZC_0410 or AZC_2763 or MetaCyc_GJF3_413_MONOMER or MetaCyc_GJF3_2795_MONOMER. KEGG R00206.
- pyruvate + ATP <=> H(+) + ADP + phosphoenolpyruvate in the intracellular. ATP:pyruvate 2-O-phosphotransferase (EC 2.7.1.40), encoded by AZC_1405 or AZC_3491 or AZC_4155 or MetaCyc_GJF3_1420_MONOMER or MetaCyc_GJF3_3529_MONOMER. KEGG R00200.
- pyruvate + ribonucleoside triphosphate <=> ribonucleoside diphosphate + phosphoenolpyruvate in the intracellular. NTP:pyruvate O2-phosphotransferase (EC 2.7.1.40), encoded by AZC_1405 or AZC_3491. KEGG R02320.
- H(+) + oxaloacetate + GTP <=> CO(2) + GDP(2-) + phosphoenolpyruvate in the intracellular. GTP:oxaloacetate carboxy-lyase (adding GTP;phosphoenolpyruvate-forming) (EC 4.1.1.32), encoded by AZC_4063 or AZC_4669 or MetaCyc_GJF3_4110_MONOMER or MetaCyc_GJF3_4734_MONOMER. KEGG R00431.
- NAD(+) + (S)-malate <=> NADH(2-) + CO(2) + pyruvate in the intracellular. (S)-malate:NAD+ oxidoreductase (decarboxylating) (EC 1.1.1.38, 1.1.1.39, 1.1.1.40, 4.1.1.3), encoded by AZC_0119 or AZC_3656 or MetaCyc_GJF3_119_MONOMER or MetaCyc_GJF3_1814_MONOMER or MetaCyc_GJF3_1819_MONOMER or MetaCyc_GJF3_1907_MONOMER or MetaCyc_GJF3_3698_MONOMER or MetaCyc_GJF3_4063_MONOMER or MetaCyc_GJF3_4235_MONOMER. KEGG R00214.
- H(+) + CO(2) + reduced ferredoxin + acetyl-CoA(4-) <=> CoA + oxidized ferredoxin + pyruvate in the intracellular. pyruvate:ferredoxin 2-oxidoreductase (CoA-acetylating) (EC 1.2.7.-, 1.2.7.1), encoded by AZC_0327 or AZC_1741 or AZC_1743 or AZC_1744 or AZC_1746 or AZC_1907 or AZC_1908 or AZC_1909 or AZC_4009. KEGG R01196.
- 2 H(+) + pyruvate + 2 ferrocytochrome c <=> 2 ferricytochrome c + (R)-lactate in the intracellular. (R)-Lactate:ferricytochrome-c 2-oxidoreductase (EC 1.1.2.4), encoded by AZC_1415 or AZC_4481. KEGG R00197.
- 2 H(+) + pyruvate + 2 ferrocytochrome c <=> (S)-lactate + 2 ferricytochrome c in the intracellular. (S)-Lactate:ferricytochrome-c 2-oxidoreductase (EC 1.1.2.3), encoded by AZC_0822 or AZC_1655 or AZC_2267. KEGG R00196.
- H(+) + NADH(2-) + pyruvate <=> (S)-lactate + NAD(+) in the intracellular. (S)-Lactate:NAD+ oxidoreductase (EC 1.1.1.27), encoded by AZC_0822 or AZC_1655 or AZC_2267 or MetaCyc_GJF3_832_MONOMER or MetaCyc_GJF3_1677_MONOMER or MetaCyc_GJF3_1819_MONOMER or MetaCyc_GJF3_1907_MONOMER or MetaCyc_GJF3_2295_MONOMER. KEGG R00703.
- pyruvate + (S)-malate <=> (S)-lactate + oxaloacetate in the intracellular. (S)-Lactate:oxaloacetate oxidoreductase (EC 1.1.99.7), encoded by AZC_0822 or AZC_1655 or AZC_2267. KEGG R01447.
- H2O + (S)-lactaldehyde + NAD(+) <=> 2 H(+) + NADH(2-) + (S)-lactate in the intracellular. (S)-lactaldehyde:NAD+ oxidoreductase (EC 1.2.1.-, 1.2.1.21, 1.2.1.22), no gene assigned. KEGG R01446.
- H(+) + NADH(2-) + Enzyme N6-(lipoyl)lysine <=> dihydrolipoylprotein + NAD(+) in the intracellular. enzyme N6-(dihydrolipoyl)lysine:NAD+ oxidoreductase (EC 1.8.1.4), encoded by AZC_1746 or AZC_4009 or AZC_4011 or AZC_4013 or AZC_0327 or AZC_1741 or AZC_1743 or AZC_1744 or AZC_1907 or AZC_1908 or AZC_1909. KEGG R07618.
- H(+) + NADH(2-) + methylglyoxal <=> NAD(+) + (R)-lactaldehyde in the intracellular. (R)-Lactaldehyde:NAD+ oxidoreductase (EC 1.1.1.21, 1.1.1.78, 1.1.1.79), encoded by AZC_2038 or AZC_3359 or AZC_3465. KEGG R02527.
- H(+) + NADH(2-) + acetyl-CoA(4-) <=> CoA + acetaldehyde + NAD(+) in the intracellular. acetaldehyde:NAD+ oxidoreductase (CoA-acetylating) (EC 1.2.1.10), encoded by MetaCyc_GJF3_774_MONOMER or MetaCyc_GJF3_1813_MONOMER or MetaCyc_GJF3_1942_MONOMER or MetaCyc_GJF3_2062_MONOMER or MetaCyc_GJF3_2668_MONOMER or MetaCyc_GJF3_4226_MONOMER. KEGG R00228.
- H2O + NADP(+) + acetaldehyde <=> 2 H(+) + acetate + NADPH in the intracellular. Acetaldehyde:NADP+ oxidoreductase (EC 1.2.1.3, 1.2.1.4, 1.2.1.5), encoded by AZC_1789 or AZC_1917 or AZC_2036 or AZC_2637 or AZC_4177. KEGG R00711.
- H2O + acetyl phosphate(2-) <=> H(+) + acetate + phosphate in the intracellular. Acetyl phosphate phosphohydrolase (EC 3.6.1.7), encoded by AZC_2316. KEGG R00317.
- acetyl phosphate(2-) + phosphate <=> diphosphate(3-) + acetate in the intracellular. diphosphate:acetate phosphotransferase (EC 2.7.2.12), encoded by AZC_0190 or AZC_2421. KEGG R00320.
- CoA + acetate + ATP <=> acetyl-CoA(4-) + ADP + phosphate in the intracellular. Acetate:CoA ligase (ADP-forming) (EC 6.2.1.13), encoded by AZC_0301 or AZC_0549 or AZC_1809 or MetaCyc_GJF3_304_MONOMER. KEGG R00229.
- H2O + acetyl-CoA(4-) + 3-methyl-2-oxobutanoate <=> H(+) + CoA + (2S)-2-isopropylmalate(2-) in the intracellular. acetyl-CoA:3-methyl-2-oxobutanoate C-acetyltransferase (thioester-hydrolysing, carboxymethyl-forming) (EC 2.3.3.13, 4.1.3.12), encoded by AZC_1786 or AZC_3545 or MetaCyc_GJF3_3584_MONOMER. KEGG R01213.
- H2O + 2-oxoglutarate + acetyl-CoA(4-) <=> H(+) + (2R)-homocitrate + CoA in the intracellular. acetyl-CoA:2-oxoglutarate C-acetyltransferase (thioester-hydrolysing, carboxymethyl forming) (EC 2.3.3.14, 4.1.3.21), encoded by AZC_3389 or MetaCyc_GJF3_3427_MONOMER. KEGG R00271.
- CoA + acetyl phosphate(2-) <=> acetyl-CoA(4-) + phosphate in the intracellular. acetyl-CoA:phosphate acetyltransferase (EC 2.3.1.8), encoded by AZC_2420 or MetaCyc_GJF3_189_MONOMER or MetaCyc_GJF3_2450_MONOMER. KEGG R00230.
- H2O + acetyl-CoA(4-) + glyoxylate <=> H(+) + CoA + (S)-malate in the intracellular. acetyl-CoA:glyoxylate C-acetyltransferase (thioester-hydrolysing, carboxymethyl-forming) (EC 2.3.3.9, 4.1.3.2), encoded by AZC_0078 or MetaCyc_GJF3_78_MONOMER. KEGG R00472.
- H(+) + oxaloacetate + NADPH <=> NADP(+) + (S)-malate in the intracellular. (S)-malate:NADP+ oxidoreductase (EC 1.1.1.299, 1.1.1.82), encoded by AZC_4016 or AZC_4186 or MetaCyc_GJF3_119_MONOMER or MetaCyc_GJF3_1814_MONOMER or MetaCyc_GJF3_1819_MONOMER or MetaCyc_GJF3_1907_MONOMER or MetaCyc_GJF3_4063_MONOMER or MetaCyc_GJF3_4235_MONOMER. KEGG R00343.
- H(+) + malonyl-CoA(5-) + ADP + phosphate <=> acetyl-CoA(4-) + ATP + bicarbonate in the intracellular. Acetyl-CoA:carbon-dioxide ligase (ADP-forming) (EC 6.4.1.2), encoded by AZC_1024 or AZC_3074 or AZC_3075 or AZC_3315. KEGG R00742.
- pyruvate + ATP + bicarbonate <=> H(+) + oxaloacetate + ADP + phosphate in the intracellular. Pyruvate:carbon-dioxide ligase (ADP-forming) (EC 6.4.1.1), no gene assigned. KEGG R00344.
- H(+) + CO(2) + phosphoenolpyruvate + IDP <=> ITP(3-) + oxaloacetate in the intracellular. ITP:oxaloacetate carboxy-lyase (adding ITP; phosphoenolpyruvate-forming) (EC 4.1.1.32, 4.1.1.49), encoded by AZC_4063 or AZC_4669. KEGG R00726.
- CO(2) + phosphoenolpyruvate + phosphate <=> diphosphate(3-) + oxaloacetate in the intracellular. diphosphate:oxaloacetate carboxy-lyase (transphosphorylating;phosphoenolpyruvate-forming) (EC 4.1.1.38), encoded by MetaCyc_GJF3_4110_MONOMER or MetaCyc_GJF3_4734_MONOMER. KEGG R00346.
- CoA + pyruvate <=> acetyl-CoA(4-) + formate in the intracellular. Acetyl-CoA:formate C-acetyltransferase (EC 1.97.1.4, 2.3.1.54), encoded by AZC_0327 or AZC_1741 or AZC_1743 or AZC_1744 or AZC_1746 or AZC_1907 or AZC_1908 or AZC_1909 or AZC_4009. KEGG R00212.
- H(+) + NADH(2-) + pyruvate <=> (R)-lactate + NAD(+) in the intracellular. (R)-Lactate:NAD+ oxidoreductase (EC 1.1.1.28), encoded by MetaCyc_GJF3_4543_MONOMER. KEGG R00704.
- H(+) + (R)-lactate + glutathione <=> (R)-S-lactoylglutathionate(1-) + H2O in the intracellular. (R)-S-Lactoylglutathione hydrolase (EC 3.1.2.6), encoded by AZC_0224 or MetaCyc_GJF3_226_MONOMER. KEGG R01736.
- methylglyoxal + glutathione <=> (R)-S-lactoylglutathionate(1-) in the intracellular. (R)-S-Lactoylglutathione methylglyoxal-lyase (isomerizing) (EC 4.4.1.5), encoded by AZC_0961 or AZC_1934 or MetaCyc_GJF3_975_MONOMER or MetaCyc_GJF3_1960_MONOMER or MetaCyc_GJF3_3652_MONOMER. KEGG R02530.
- H2O + pyruvate + ATP <=> 2 H(+) + AMP + phosphoenolpyruvate + phosphate in the intracellular. ATP:pyruvate,water phosphotransferase (EC 2.7.9.2), encoded by AZC_1405 or AZC_3491. KEGG R00199.
- succinate(2-) + Ubiquinone <=> Ubiquinol + fumarate(2-) in the intracellular. Succinate:ubiquinone oxidoreductase (EC 1.3.5.1), encoded by AZC_2105 or AZC_3743 or AZC_3744 or AZC_3745 or AZC_3746. KEGG R02164.

Genes: AZC_1789, AZC_1917, AZC_2036, AZC_2637, AZC_4177, MetaCyc_GJF3_774_MONOMER, MetaCyc_GJF3_1813_MONOMER, MetaCyc_GJF3_1942_MONOMER, MetaCyc_GJF3_2062_MONOMER, MetaCyc_GJF3_2668_MONOMER, MetaCyc_GJF3_4226_MONOMER, AZC_0327, AZC_1741, AZC_1743, AZC_1908, AZC_1909, AZC_2375, AZC_2376, AZC_4176, AZC_1744, AZC_1746, AZC_1907, AZC_4009, MetaCyc_GJF3_330_MONOMER, MetaCyc_GJF3_731_MONOMER, MetaCyc_GJF3_1370_MONOMER, MetaCyc_GJF3_1763_MONOMER, MetaCyc_GJF3_1765_MONOMER, AZC_1405, AZC_3491, AZC_4155, MetaCyc_GJF3_1420_MONOMER, MetaCyc_GJF3_3529_MONOMER, AZC_4011, AZC_4013, AZC_4063, AZC_4669, MetaCyc_GJF3_4110_MONOMER, MetaCyc_GJF3_4734_MONOMER, AZC_1901, AZC_2566, MetaCyc_GJF3_1926_MONOMER, MetaCyc_GJF3_2596_MONOMER, AZC_4016, AZC_4186, AZC_0306, AZC_2875, AZC_3903, AZC_4535, AZC_1786, AZC_3545, MetaCyc_GJF3_3584_MONOMER, AZC_3389, MetaCyc_GJF3_3427_MONOMER, AZC_2420, MetaCyc_GJF3_189_MONOMER, MetaCyc_GJF3_2450_MONOMER, AZC_0190, AZC_2421, MetaCyc_GJF3_190_MONOMER, MetaCyc_GJF3_2451_MONOMER, AZC_0410, AZC_2763, MetaCyc_GJF3_413_MONOMER, MetaCyc_GJF3_2795_MONOMER, AZC_0961, AZC_1934, MetaCyc_GJF3_975_MONOMER, MetaCyc_GJF3_1960_MONOMER, MetaCyc_GJF3_3652_MONOMER, AZC_1415, AZC_4481, AZC_0224, MetaCyc_GJF3_226_MONOMER, AZC_0119, AZC_3656, MetaCyc_GJF3_119_MONOMER, MetaCyc_GJF3_1814_MONOMER, MetaCyc_GJF3_1819_MONOMER, MetaCyc_GJF3_1907_MONOMER, MetaCyc_GJF3_3698_MONOMER, MetaCyc_GJF3_4063_MONOMER, MetaCyc_GJF3_4235_MONOMER, AZC_1899, AZC_0078, MetaCyc_GJF3_78_MONOMER, AZC_0822, AZC_1655, AZC_2267, AZC_0722, AZC_1355, AZC_0301, AZC_0549, AZC_1809, AZC_3728, MetaCyc_GJF3_3772_MONOMER, AZC_1024, AZC_3074, AZC_3075, AZC_3315, AZC_2038, AZC_3359, AZC_3465, AZC_2316, MetaCyc_GJF3_832_MONOMER, MetaCyc_GJF3_1677_MONOMER, MetaCyc_GJF3_2295_MONOMER, MetaCyc_GJF3_304_MONOMER, AZC_2105, AZC_3743, AZC_3744, AZC_3745, AZC_3746, MetaCyc_GJF3_4543_MONOMER